# Biosynthesis of nucleotide sugars - Mesorhizobium sp. NBSH29
KEGG pathway mesn01250
Organism: Mesorhizobium sp. NBSH29
Projected from a reference pathway through KEGG orthologs, so not all of it need apply to this organism.
Only part of this genome's gene assignments is listed here.
Class: Pathway map

UDP-MurNAc biosynthesis, Fru-6P => UDP-MurNAc (module M00995, complete in this genome)
1) D-Fructose 6-phosphate => D-Glucosamine 6-phosphate. L-Glutamine + D-Fructose 6-phosphate <=> L-Glutamate + D-Glucosamine 6-phosphate (R00768, EC 2.6.1.16). Catalysed by glutamine---fructose-6-phosphate transaminase (isomerizing): glmS (GA830_13890).
2) D-Glucosamine 6-phosphate => alpha-D-Glucosamine 1-phosphate. Reaction R02060.
3) alpha-D-Glucosamine 1-phosphate => N-Acetyl-alpha-D-glucosamine 1-phosphate. Acetyl-CoA + alpha-D-Glucosamine 1-phosphate <=> CoA + N-Acetyl-alpha-D-glucosamine 1-phosphate (R05332, EC 2.3.1.157). Catalysed by bifunctional UDP-N-acetylglucosamine pyrophosphorylase / glucosamine-1-phosphate N-acetyltransferase: glmU (GA830_13885).
4) N-Acetyl-alpha-D-glucosamine 1-phosphate => UDP-N-acetyl-alpha-D-glucosamine. UTP + N-Acetyl-alpha-D-glucosamine 1-phosphate <=> Diphosphate + UDP-N-acetyl-alpha-D-glucosamine (R00416, EC 2.7.7.23). Catalysed by bifunctional UDP-N-acetylglucosamine pyrophosphorylase / glucosamine-1-phosphate N-acetyltransferase: glmU.
5) UDP-N-acetyl-alpha-D-glucosamine => UDP-N-acetyl-3-(1-carboxyvinyl)-D-glucosamine. Phosphoenolpyruvate + UDP-N-acetyl-alpha-D-glucosamine <=> UDP-N-acetyl-3-(1-carboxyvinyl)-D-glucosamine + Orthophosphate (R00660, EC 2.5.1.7). Catalysed by UDP-N-acetylglucosamine 1-carboxyvinyltransferase: murA (GA830_08460).
6) UDP-N-acetyl-3-(1-carboxyvinyl)-D-glucosamine => UDP-N-acetylmuramate. Reaction R03191 or R03192.

Further reactions
* UDP-glucose <=> UDP-alpha-D-galactose (R00291, EC 5.1.3.2). Catalysed by UDP-glucose 4-epimerase: galE (GA830_08525).

Modules complete in this genome
* UDP-GlcNAc biosynthesis, prokaryotes, Fru-6P => UDP-GlcNAc (M00909)
* UDP-MurNAc biosynthesis, Fru-6P => UDP-MurNAc (M00995)
